P3_E10 (Mvgnu/glyclact): Aromatic Acid Breakdown
Organism: an organism or community that the file does not name
4 reactions and 4 genes.
The model file names no subsystems; reactions are grouped by the subsystem or pathway that their identifiers have in BiGG, VMH, KEGG or MetaCyc, so a group may be only a fragment of its pathway.

1. HPA permease
   3 Hydroxyphenylacetic acid C8H8O3 [periplasm] + H+ [periplasm] => 3 Hydroxyphenylacetic acid C8H8O3 [cytosol] + H+ [cytosol]
   Genes: CIOKGNMK_04431

2. HPA monooxygenase, EC 1.14.13.3, 1.14.14.9
   3 Hydroxyphenylacetic acid C8H8O3 + H+ + NADH + O2 => 3-4-Dihydroxyphenylacetate + H2O + NAD+  (cytosol)

3. OPET decarboxylase
   5-Carboxy-2-oxohept-3-enedioate + H+ => 2-Hydroxyhepta-2-4-dienedioate + CO2  (cytosol)
   Genes: CIOKGNMK_04521

4. Phenylacetic acid transport via outer membrane porin
   Phenylacetic acid [extracellular space] <=> Phenylacetic acid [periplasm]
   Genes: CIOKGNMK_01804 or CIOKGNMK_02784

Genes: CIOKGNMK_04431, CIOKGNMK_04521, CIOKGNMK_01804, CIOKGNMK_02784